One subsystem of EMBL GEMs Prevotella micans DSM 21469 JCM 16134, a genome-scale metabolic model of Prevotella micans DSM 21469 JCM 16134: 43 reactions and 9 genes.
The model file names no subsystems; reactions are grouped by the subsystem or pathway that their identifiers have in BiGG, VMH, KEGG or MetaCyc, so a group may be only a fragment of its pathway.

1. 3  AMP transport inout via proton symport
   3'-AMP [extracellular space] + H+ [extracellular space] ⇌ H+ [cytosol] + 3'-AMP [cytosol]

2. 3  CMP transport in via proton symport
   3'-cmp [extracellular space] + H+ [extracellular space] ⇌ H+ [cytosol] + 3'-cmp [cytosol]

3. Guanosine 3  phsophate transport inout via proton symport
   3'-GMP [extracellular space] + H+ [extracellular space] ⇌ H+ [cytosol] + 3'-GMP [cytosol]

4. 3  UMP transport in via proton symport
   3'-UMP [extracellular space] + H+ [extracellular space] ⇌ H+ [cytosol] + 3'-UMP [cytosol]

5. N-Acetyl-D-glucosamine transport via PEP:Pyr PTS
   Phosphoenolpyruvate [cytosol] + N-Acetyl-D-glucosamine [extracellular space] → N-Acetyl-D-glucosamine 6-phosphate [cytosol] + Pyruvate [cytosol]

6. L aspartate reversible transport via proton symport
   L-Aspartate [extracellular space] + H+ [extracellular space] ⇌ L-Aspartate [cytosol] + H+ [cytosol]

7. Cadmium transport out via ABC system, EC 3.6.3.46
   ATP [cytosol] + Cadmium [cytosol] + H2O [cytosol] → ADP [cytosol] + H+ [cytosol] + Phosphate [cytosol] + Cadmium [extracellular space]
   Genes: WP_006953630.1

8. Cobalt transport via ABC system
   ATP [cytosol] + H2O [cytosol] + Co2+ [extracellular space] → ADP [cytosol] + Co2+ [cytosol] + H+ [cytosol] + Phosphate [cytosol]

9. COAt
   Coenzyme A [extracellular space] ⇌ Coenzyme A [cytosol]

10. Cys Gly transport in via symport
   Cys-Gly [extracellular space] + H+ [extracellular space] → Cys-Gly [cytosol] + H+ [cytosol]

11. L cystine transport via ABC system
   ATP [cytosol] + H2O [cytosol] + L-Cystathionine [extracellular space] → ADP [cytosol] + L-Cystathionine [cytosol] + H+ [cytosol] + Phosphate [cytosol]

12. Dodecanoate transport via proton symport
   Dodecanoate (n-C12:0) [periplasm] + H+ [periplasm] → Dodecanoate (n-C12:0) [cytosol] + H+ [cytosol]

13. D-serine transport via proton symport
   H+ [extracellular space] + D-Serine [extracellular space] ⇌ H+ [cytosol] + D-Serine [cytosol]

14. Iron (II) transport via ABC system
   ATP [cytosol] + H2O [cytosol] + Fe2+ [extracellular space] → ADP [cytosol] + Fe2+ [cytosol] + H+ [cytosol] + Phosphate [cytosol]
   Genes: WP_006951467.1 or WP_006953205.1 or WP_006953250.1 or (WP_006951467.1 and WP_006953251.1)

15. Galactitol transport via PEP:Pyr PTS
   Phosphoenolpyruvate [cytosol] + Galactitol [extracellular space] → Galactitol 1-phosphate [cytosol] + Pyruvate [cytosol]

16. D-galacturonate transport via proton symport, reversible
   D-Galacturonate [extracellular space] + H+ [extracellular space] ⇌ D-Galacturonate [cytosol] + H+ [cytosol]

17. L-glutamine transport via ABC system, EC 3.6.3.21
   ATP [cytosol] + H2O [cytosol] + L-Glutamine [extracellular space] → ADP [cytosol] + L-Glutamine [cytosol] + H+ [cytosol] + Phosphate [cytosol]

18. Glucan transport via ATP transporter
   ATP [cytosol] + H2O [cytosol] + Beta-1,3/1,4-glucan (Barley, n=6, Glc beta1->3,4 Glc) [extracellular space] → ADP [cytosol] + H+ [cytosol] + Phosphate [cytosol] + Beta-1,3/1,4-glucan (Barley, n=6, Glc beta1->3,4 Glc) [cytosol]

19. Glucan transport via ATP transporter
   ATP [cytosol] + H2O [cytosol] + Beta-1,3/1,4-glucan (Barley, n=4, Glc beta1->3,4 Glc) [extracellular space] → ADP [cytosol] + H+ [cytosol] + Phosphate [cytosol] + Beta-1,3/1,4-glucan (Barley, n=4, Glc beta1->3,4 Glc) [cytosol]

20. Hexadecanoate transport via proton symport
   H+ [periplasm] + Hexadecanoate (n-C16:0) [periplasm] → H+ [cytosol] + Hexadecanoate (n-C16:0) [cytosol]
   Genes: WP_025073386.1

21. L-histidine transport via ABC system, EC 3.6.3.21
   ATP [cytosol] + H2O [cytosol] + L-Histidine [extracellular space] → ADP [cytosol] + H+ [cytosol] + L-Histidine [cytosol] + Phosphate [cytosol]

22. Ydroxyphenylacetate transport in via proton symporter
   H+ [extracellular space] + 4-Hydroxyphenylacetate [extracellular space] ⇌ H+ [cytosol] + 4-Hydroxyphenylacetate [cytosol]

23. L-leucine transport in via sodium symport
   L-Leucine [periplasm] + Sodium [periplasm] ⇌ L-Leucine [cytosol] + Sodium [cytosol]

24. Laminoribiose transport via ABC-transporter
   ATP [cytosol] + H2O [cytosol] + Laminaribiose [extracellular space] → ADP [cytosol] + H+ [cytosol] + Phosphate [cytosol] + Laminaribiose [cytosol]

25. Maltose transport via ABC system, EC 3.6.3.19
   ATP [cytosol] + H2O [cytosol] + Maltose [extracellular space] → ADP [cytosol] + H+ [cytosol] + Maltose [cytosol] + Phosphate [cytosol]

26. Maltotriose transport via ABC system, EC 3.6.3
   ATP [cytosol] + H2O [cytosol] + Maltotriose [extracellular space] → ADP [cytosol] + H+ [cytosol] + Maltotriose [cytosol] + Phosphate [cytosol]

27. MAN1P transport inout via proton symport
   H+ [extracellular space] + D-Mannose 1-phosphate [extracellular space] ⇌ H+ [cytosol] + D-Mannose 1-phosphate [cytosol]

28. Magnesium transport via ABC system, EC 3.6.3.2
   ATP [cytosol] + H2O [cytosol] + Magnesium [extracellular space] → ADP [cytosol] + H+ [cytosol] + Magnesium [cytosol] + Phosphate [cytosol]
   Genes: WP_006952259.1

29. O-antigen unit (O5) translocase
   H+ [periplasm] + Undecaprenyl diphosphate galactose-rhamnose-mannose-abequose-acetyl [cytosol] → H+ [cytosol] + Undecaprenyl diphosphate galactose-rhamnose-mannose-abequose-acetyl [periplasm]

30. O-antigen unit (O5) translocase
   Undecaprenyl diphosphate galactose-rhamnose-mannose-abequose-acetyl [periplasm] → Undecaprenyl diphosphate galactose-rhamnose-mannose-abequose-acetyl [extracellular space]

31. Octadecanoate transport via proton symport
   H+ [periplasm] + Octadecanoate (n-C18:0) [periplasm] → H+ [cytosol] + Octadecanoate (n-C18:0) [cytosol]

32. Pdima translocase
   Phthiocerol dimycocerosate A (Mtb) [cytosol] → Phthiocerol dimycocerosate A (Mtb) [extracellular space]

33. L phenylalanine reversible transport via proton symport
   H+ [extracellular space] + L-Phenylalanine [extracellular space] ⇌ H+ [cytosol] + L-Phenylalanine [cytosol]

34. Phosphate transport in/out via three Na+ symporter
   3 Sodium [extracellular space] + Phosphate [extracellular space] → 3 Sodium [cytosol] + Phosphate [cytosol]
   Genes: WP_006951888.1

35. Inorganic diphosphatase (sodium translocation)
   H2O [cytosol] + Sodium [cytosol] + Diphosphate [cytosol] → H+ [cytosol] + 2 Phosphate [cytosol] + Sodium [extracellular space]
   Genes: WP_006951688.1

36. Raffinose transport in via proton symport
   H+ [extracellular space] + Raffinose [extracellular space] → H+ [cytosol] + Raffinose [cytosol]

37. Sulfate transport in via proton symport
   H+ [extracellular space] + Sulfate [extracellular space] → H+ [cytosol] + Sulfate [cytosol]

38. Thymine transport inout via proton symport
   H+ [extracellular space] + Thymine [extracellular space] ⇌ H+ [cytosol] + Thymine [cytosol]

39. Tetradecanoate transport via proton symport
   H+ [periplasm] + Tetradecanoate (n-C14:0) [periplasm] → H+ [cytosol] + Tetradecanoate (n-C14:0) [cytosol]

40. L tyrosine reversible transport via proton symport
   H+ [extracellular space] + L-Tyrosine [extracellular space] ⇌ H+ [cytosol] + L-Tyrosine [cytosol]

41. Xylotriose ABC transport
   ATP [cytosol] + H2O [cytosol] + Xylotriose [extracellular space] → ADP [cytosol] + H+ [cytosol] + Phosphate [cytosol] + Xylotriose [cytosol]

42. Oligo-xylan ABC transport
   ATP [cytosol] + H2O [cytosol] + Xylan (4 backbone units, 1 glcur side chain) [extracellular space] → ADP [cytosol] + H+ [cytosol] + Phosphate [cytosol] + Xylan (4 backbone units, 1 glcur side chain) [cytosol]

43. Xylobiose ABC transport
   ATP [cytosol] + H2O [cytosol] + Xylobiose [extracellular space] → ADP [cytosol] + H+ [cytosol] + Phosphate [cytosol] + Xylobiose [cytosol]

Subsystem: Transport